AGORA2 Blautia producta DSM 2950: Glycerophospholipid metabolism (part 2 of 2)
Organism: Blautia producta DSM 2950
162 reactions and 32 genes.

reaction | equation | compartment | EC | gene rule | PMID
ACOAAGPATAI17: anteisoheptadecanoyl-1-acylglycerol-3-phosphate O-acyltransferase | 1-anteisoheptadecanoyl-sn-glycerol 3-phosphate (14-methyl-hexadecanoyl, anteiso-C17) + fa12coa,Anteiso-C17:0 CoA Anteisoheptadecanoyl-CoA → Coenzyme A + 1,2-dianteisoheptadecanoyl-sn-glycerol 3-phosphate (14-methyl-hexadecanoyl, anteiso-C17) | cytosol | 2.3.1.51 | g.29565.CDS.1735 or g.29565.CDS.168 | -
DASYNAI17: anteisoheptadecanoyl-phosphatidate cytidylyltransferase | CTP + proton + 1,2-dianteisoheptadecanoyl-sn-glycerol 3-phosphate (14-methyl-hexadecanoyl, anteiso-C17) → CDP-1,2-dianteisoheptadecanoylglycerol (14-methyl-hexadecanoyl, anteiso-C17) + Diphosphate | cytosol | 2.7.7.41 | g.29565.CDS.4485 | -
PGSAAI17: anteisoheptadecanoyl-CDPdiacylglycerolsn-glycerol-3-phosphate 3-phosphatidyltransferase | CDP-1,2-dianteisoheptadecanoylglycerol (14-methyl-hexadecanoyl, anteiso-C17) + Glycerol 3-phosphate → CMP + proton + Phosphatidylglycerophosphate (14-methyl-hexadecanoyl, anteiso-C17) | cytosol | 2.7.8.5 | g.29565.CDS.2158 or g.29565.CDS.2057 or g.29565.CDS.2554 | -
PGPPAI17: anteisoheptadecanoyl-Phosphatidylglycerophosphate phosphohydrolase | Water + Phosphatidylglycerophosphate (14-methyl-hexadecanoyl, anteiso-C17) → Phosphatidylglycerol (14-methyl-hexadecanoyl, anteiso-C17) + hydrogenphosphate | cytosol | 3.1.3.27 | - | -
PSSAAI17: anteisoheptadecanoyl-CDPdiacylglycerol-serine O-phosphatidyltransferase | CDP-1,2-dianteisoheptadecanoylglycerol (14-methyl-hexadecanoyl, anteiso-C17) + L-serine → CMP + proton + Phosphatidylserine (14-methyl-hexadecanoyl, anteiso-C17) | cytosol | 2.7.8.8 | g.29565.CDS.3954 | -
PSDAI17: anteisoheptadecanoyl-phosphatidylserine decarboxylase | proton + Phosphatidylserine (14-methyl-hexadecanoyl, anteiso-C17) → Carbon dioxide + Phosphatidylethanolamine (14-methyl-hexadecanoyl, anteiso-C17) | cytosol | 4.1.1.65 | g.29565.CDS.3871 | -
PAAI17P: anteisoheptadecanoyl-phosphatidic acid phosphatase | Water + 1,2-dianteisoheptadecanoyl-sn-glycerol 3-phosphate (14-methyl-hexadecanoyl, anteiso-C17) → 1,2-Dianteisoheptadecanoyl-sn-glycerol + hydrogenphosphate | cytosol | 3.1.3.4 | - | -
AIHDUDPMG: anteisoheptadecanoyl-UDP-glucosyltransferase (monoglucosyl) | 1,2-Dianteisoheptadecanoyl-sn-glycerol + UDPglucose ⇌ proton + Monoglucosyl-1,2 dianteisoheptadecanoylglycerol + UDP | cytosol | - | - | -
AIHDUPDG: anteisoheptadecanoyl-UDP-glucosyltransferase (diglucosyl) | Monoglucosyl-1,2 dianteisoheptadecanoylglycerol + UDPglucose ⇌ Diglucosyl-1,2 dianteisoheptadecanoylglycerol + proton + UDP | cytosol | - | - | -
G3PATI14: isotetradecanoyl-glycerol-3-phosphate O-acyltransferase | Glycerol 3-phosphate + proton + fa1coa,Iso-C14:0 CoA Isotetradecanoyl-CoA → 1-isotetradecanoyl-sn-glycerol 3-phosphate (12-methyl-tridecanoyl, iso-C14) + Coenzyme A | cytosol | 2.3.1.15 | g.29565.CDS.3582 and g.29565.CDS.3635 | -
ACOAAGPATI14: isotetradecanoyl-1-acylglycerol-3-phosphate O-acyltransferase | 1-isotetradecanoyl-sn-glycerol 3-phosphate (12-methyl-tridecanoyl, iso-C14) + fa1coa,Iso-C14:0 CoA Isotetradecanoyl-CoA → Coenzyme A + proton + 1,2-diisotetradecanoyl-sn-glycerol 3-phosphate (12-methyl-tridecanoyl, iso-C14) | cytosol | 2.3.1.51 | g.29565.CDS.1735 or g.29565.CDS.168 | -
DASYNI14: isotetradecanoyl-phosphatidate cytidylyltransferase | CTP + proton + 1,2-diisotetradecanoyl-sn-glycerol 3-phosphate (12-methyl-tridecanoyl, iso-C14) → CDP-1,2-diisotetradecanoylglycerol (12-methyl-tridecanoyl, iso-C14) + Diphosphate | cytosol | 2.7.7.41 | g.29565.CDS.4485 | -
PGSAI14: isotetradecanoyl-CDPdiacylglycerolsn-glycerol-3-phosphate 3-phosphatidyltransferase | CDP-1,2-diisotetradecanoylglycerol (12-methyl-tridecanoyl, iso-C14) + Glycerol 3-phosphate → CMP + proton + Phosphatidylglycerophosphate (12-methyltridecanoyl, iso-C14) | cytosol | 2.7.8.5 | g.29565.CDS.2158 or g.29565.CDS.2057 or g.29565.CDS.2554 | -
PSSAI14: isotetradecanoyl-CDPdiacylglycerol-serine O-phosphatidyltransferase | CDP-1,2-diisotetradecanoylglycerol (12-methyl-tridecanoyl, iso-C14) + L-serine → CMP + proton + Phosphatidylserine (12-methyl-tridecanoyl, iso-C14) | cytosol | 2.7.8.8 | g.29565.CDS.3954 | -
PSDI14: isotetradecanoyl-phosphatidylserine decarboxylase | proton + Phosphatidylserine (12-methyl-tridecanoyl, iso-C14) → Carbon dioxide + Phosphatidylethanolamine (12-methyl-tridecanoyl, iso-C14) | cytosol | 4.1.1.65 | g.29565.CDS.3871 | -
G3PATI15: isopentadecanoyl-glycerol-3-phosphate O-acyltransferase | Glycerol 3-phosphate + proton + fa3coa,Iso-C15:0 CoA Isopentadecanoyl-CoA → 1-isopentadecanoyl-sn-glycerol 3-phosphate (13-methyl-tetradecanoyl, iso-C15) + Coenzyme A | cytosol | 2.3.1.15 | g.29565.CDS.3582 and g.29565.CDS.3635 | -
ACOAAGPATI15: isopentadecanoyl-1-acylglycerol-3-phosphate O-acyltransferase | 1-isopentadecanoyl-sn-glycerol 3-phosphate (13-methyl-tetradecanoyl, iso-C15) + fa3coa,Iso-C15:0 CoA Isopentadecanoyl-CoA → Coenzyme A + proton + 1,2-diisopentadecanoyl-sn-glycerol 3-phosphate (13-methyl-tetradecanoyl, iso-C15) | cytosol | 2.3.1.51 | g.29565.CDS.1735 or g.29565.CDS.168 | -
DASYNI15: isopentadecanoyl-phosphatidate cytidylyltransferase | CTP + proton + 1,2-diisopentadecanoyl-sn-glycerol 3-phosphate (13-methyl-tetradecanoyl, iso-C15) → CDP-1,2-diisopentadecanoylglycerol (13-methyl-tetradecanoyl, iso-C15) + Diphosphate | cytosol | 2.7.7.41 | g.29565.CDS.4485 | -
PGSAI15: isopentadecanoyl-CDPdiacylglycerolsn-glycerol-3-phosphate 3-phosphatidyltransferase | CDP-1,2-diisopentadecanoylglycerol (13-methyl-tetradecanoyl, iso-C15) + Glycerol 3-phosphate → CMP + proton + Phosphatidylglycerophosphate (13-methyltetradecanoyl, iso-C15) | cytosol | 2.7.8.5 | g.29565.CDS.2158 or g.29565.CDS.2057 or g.29565.CDS.2554 | -
PSSAI15: isopentadecanoyl-CDPdiacylglycerol-serine O-phosphatidyltransferase | CDP-1,2-diisopentadecanoylglycerol (13-methyl-tetradecanoyl, iso-C15) + L-serine → CMP + proton + Phosphatidylserine (13-methyl-tetradecanoyl, iso-C15) | cytosol | 2.7.8.8 | g.29565.CDS.3954 | -
PSDI15: isopentadecanoyl-phosphatidylserine decarboxylase | proton + Phosphatidylserine (13-methyl-tetradecanoyl, iso-C15) → Carbon dioxide + Phosphatidylethanolamine (13-methyl-tetradecanoyl, iso-C15) | cytosol | 4.1.1.65 | g.29565.CDS.3871 | -
G3PATI16: isohexadecanoyl-glycerol-3-phosphate O-acyltransferase | Glycerol 3-phosphate + proton + fa6coa,Iso-C16:0 CoA Isohexadecanoyl-CoA → 1-isohexadecanoyl-sn-glycerol 3-phosphate (14-methyl-pentadecanoyl, iso-C16) + Coenzyme A | cytosol | 2.3.1.15 | g.29565.CDS.3582 and g.29565.CDS.3635 | -
ACOAAGPATI16: isohexadecanoyl-1-acylglycerol-3-phosphate O-acyltransferase | 1-isohexadecanoyl-sn-glycerol 3-phosphate (14-methyl-pentadecanoyl, iso-C16) + fa6coa,Iso-C16:0 CoA Isohexadecanoyl-CoA → Coenzyme A + proton + 1,2-diisohexadecanoyl-sn-glycerol 3-phosphate (14-methyl-pentadecanoyl, iso-C16) | cytosol | 2.3.1.51 | g.29565.CDS.1735 or g.29565.CDS.168 | -
DASYNI16: isohexadecanoyl-phosphatidate cytidylyltransferase | CTP + proton + 1,2-diisohexadecanoyl-sn-glycerol 3-phosphate (14-methyl-pentadecanoyl, iso-C16) → CDP-1,2-diisohexadecanoylglycerol (14-methyl-pentadecanoyl, iso-C16) + Diphosphate | cytosol | 2.7.7.41 | g.29565.CDS.4485 | -
PGSAI16: isohexadecanoyl-CDPdiacylglycerolsn-glycerol-3-phosphate 3-phosphatidyltransferase | CDP-1,2-diisohexadecanoylglycerol (14-methyl-pentadecanoyl, iso-C16) + Glycerol 3-phosphate → CMP + proton + Phosphatidylglycerophosphate (14-methylpentadecanoyl, iso-C16) | cytosol | 2.7.8.5 | g.29565.CDS.2158 or g.29565.CDS.2057 or g.29565.CDS.2554 | -
PSSAI16: isohexadecanoyl-CDPdiacylglycerol-serine O-phosphatidyltransferase | CDP-1,2-diisohexadecanoylglycerol (14-methyl-pentadecanoyl, iso-C16) + L-serine → CMP + proton + Phosphatidylserine (14-methyl-pentadecanoyl, iso-C16) | cytosol | 2.7.8.8 | g.29565.CDS.3954 | -
PSDI16: isohexadecanoyl-phosphatidylserine decarboxylase | proton + Phosphatidylserine (14-methyl-pentadecanoyl, iso-C16) → Carbon dioxide + Phosphatidylethanolamine (14-methyl-pentadecanoyl, iso-C16) | cytosol | 4.1.1.65 | g.29565.CDS.3871 | -
G3PATI17: isoheptadecanoyl-glycerol-3-phosphate O-acyltransferase | Glycerol 3-phosphate + fa11coa, Iso-C17:0 CoA Isoheptadecanoyl-CoA → 1-isoheptadecanoyl-sn-glycerol 3-phosphate (15-methyl-hexadecanoyl, iso-C17) + Coenzyme A | cytosol | 2.3.1.15 | g.29565.CDS.3582 and g.29565.CDS.3635 | -
ACOAAGPATI17: isoheptadecanoyl-1-acylglycerol-3-phosphate O-acyltransferase | 1-isoheptadecanoyl-sn-glycerol 3-phosphate (15-methyl-hexadecanoyl, iso-C17) + fa11coa, Iso-C17:0 CoA Isoheptadecanoyl-CoA → Coenzyme A + 1,2-diisoheptadecanoyl-sn-glycerol 3-phosphate (15-methyl-hexadecanoyl, iso-C17) | cytosol | 2.3.1.51 | g.29565.CDS.1735 or g.29565.CDS.168 | -
DASYNI17: isoheptadecanoyl-phosphatidate cytidylyltransferase | CTP + proton + 1,2-diisoheptadecanoyl-sn-glycerol 3-phosphate (15-methyl-hexadecanoyl, iso-C17) → CDP-1,2-diisoheptadecanoylglycerol (15-methyl-hexadecanoyl, iso-C17) + Diphosphate | cytosol | 2.7.7.41 | g.29565.CDS.4485 | -
PGSAI17: isoheptadecanoyl-CDPdiacylglycerolsn-glycerol-3-phosphate 3-phosphatidyltransferase | CDP-1,2-diisoheptadecanoylglycerol (15-methyl-hexadecanoyl, iso-C17) + Glycerol 3-phosphate → CMP + proton + Phosphatidylglycerophosphate (15-methyl-hexadecanoyl, iso-C17) | cytosol | 2.7.8.5 | g.29565.CDS.2158 or g.29565.CDS.2057 or g.29565.CDS.2554 | -
PGPPI17: isoheptadecanoyl-Phosphatidylglycerophosphate phosphohydrolase | Water + Phosphatidylglycerophosphate (15-methyl-hexadecanoyl, iso-C17) → Phosphatidylglycerol (15-methyl-hexadecanoyl, iso-C17) + hydrogenphosphate | cytosol | 3.1.3.27 | - | -
PSSAI17: isoheptadecanoyl-CDPdiacylglycerol-serine O-phosphatidyltransferase | CDP-1,2-diisoheptadecanoylglycerol (15-methyl-hexadecanoyl, iso-C17) + L-serine → CMP + proton + Phosphatidylserine (15-methyl-hexadecanoyl, iso-C17) | cytosol | 2.7.8.8 | g.29565.CDS.3954 | -
PSDI17: isoheptadecanoyl-phosphatidylserine decarboxylase | proton + Phosphatidylserine (15-methyl-hexadecanoyl, iso-C17) → Carbon dioxide + Phosphatidylethanolamine (15-methyl-hexadecanoyl, iso-C17) | cytosol | 4.1.1.65 | g.29565.CDS.3871 | -
PAI17P: isoheptadecanoyl-phosphatidic acid phosphatase | Water + 1,2-diisoheptadecanoyl-sn-glycerol 3-phosphate (15-methyl-hexadecanoyl, iso-C17) → 1,2-Diisoheptadecanoyl-sn-glycerol + hydrogenphosphate | cytosol | 3.1.3.4 | - | -
G3PCT: glycerol-3-phosphate cytidylyltransferase | CTP + Glycerol 3-phosphate + proton → CDPglycerol + Diphosphate | cytosol | 2.7.7.39 | - | -
G3PD2: glycerol-3-phosphate dehydrogenase (NADP) | Glycerol 3-phosphate + Nicotinamide adenine dinucleotide phosphate → Dihydroxyacetone phosphate + proton + Nicotinamide adenine dinucleotide phosphate - reduced | cytosol | 1.1.1.94 | g.29565.CDS.3474 | -
PSSA180: Phosphatidylserine syntase (n-C18:0) | CDP-1,2-dioctadecanoylglycerol + L-serine → CMP + proton + phosphatidylserine (dioctadecanoyl, n-C18:0) | cytosol | 2.7.8.8 | g.29565.CDS.3954 | -
PSD180: Phosphatidylserine decarboxylase (n-C18:0) | proton + phosphatidylserine (dioctadecanoyl, n-C18:0) → Carbon dioxide + phosphatidylethanolamine (dioctadecanoyl, n-C18:0) | cytosol | 4.1.1.65 | g.29565.CDS.3871 | -
GPDDA1: Glycerophosphodiester Phosphodiesterase (Glycerophosphocholine) | sn-Glycero-3-phosphocholine + Water → Choline + Glycerol 3-phosphate + proton | cytosol | 3.1.4.2, 3.1.4.46 | g.29565.CDS.3797 or g.29565.CDS.4372 or g.29565.CDS.3440 or g.29565.CDS.814 | -
LPLIPAL1E120: Lysophospholipase L1 (2-acylglycerophosphoethanolamine, n-C12:0) | 1-Acyl-sn-glycero-3-phosphoethanolamine (n-C12:0) + Water → laurate + sn-Glycero-3-phosphoethanolamine + proton | cytosol | 3.1.1.5 | g.29565.CDS.298 or g.29565.CDS.579 | -
GPDDA2: Glycerophosphodiester phosphodiesterase (Glycerophosphoethanolamine) | sn-Glycero-3-phosphoethanolamine + Water → Ethanolamine + Glycerol 3-phosphate + proton | cytosol | 3.1.4.46 | g.29565.CDS.3797 or g.29565.CDS.4372 or g.29565.CDS.3440 or g.29565.CDS.814 | -
LPLIPAL1E140: Lysophospholipase L1 (2-acylglycerophosphoethanolamine, n-C14:0) | 1-Acyl-sn-glycero-3-phosphoethanolamine (n-C14:0) + Water → sn-Glycero-3-phosphoethanolamine + proton + tetradecanoate (n-C14:0) | cytosol | 3.1.1.5 | g.29565.CDS.298 or g.29565.CDS.579 | -
LPLIPAL1E141: Lysophospholipase L1 (2-acylglycerophosphoethanolamine, n-C14:1) | 1-Acyl-sn-glycero-3-phosphoethanolamine (n-C14:1) + Water → sn-Glycero-3-phosphoethanolamine + proton + tetradecenoate (n-C14:1) | cytosol | 3.1.1.5 | g.29565.CDS.298 or g.29565.CDS.579 | -
LPLIPAL1E160: Lysophospholipase L1 (2-acylglycerophosphoethanolamine, n-C16:0) | 1-Acyl-sn-glycero-3-phosphoethanolamine (n-C16:0) + Water → sn-Glycero-3-phosphoethanolamine + proton + Hexadecanoate (n-C16:0) | cytosol | 3.1.1.5 | g.29565.CDS.298 or g.29565.CDS.579 | -
LPLIPAL1E161: Lysophospholipase L1 (2-acylglycerophosphoethanolamine, n-C16:1) | 1-Acyl-sn-glycero-3-phosphoethanolamine (n-C16:1) + Water → sn-Glycero-3-phosphoethanolamine + proton + Hexadecenoate (n-C16:1) | cytosol | 3.1.1.5 | g.29565.CDS.298 or g.29565.CDS.579 | -
LPLIPAL1E180: Lysophospholipase L1 (2-acylglycerophosphoethanolamine, n-C18:0) | 1-Acyl-sn-glycero-3-phosphoethanolamine (n-C18:0) + Water → sn-Glycero-3-phosphoethanolamine + proton + octadecanoate (n-C18:0) | cytosol | 3.1.1.5 | g.29565.CDS.298 or g.29565.CDS.579 | -
LPLIPAL1E181: Lysophospholipase L1 (2-acylglycerophosphoethanolamine, n-C18:1) | 1-Acyl-sn-glycero-3-phosphoethanolamine (n-C18:1) + Water → sn-Glycero-3-phosphoethanolamine + proton + octadecenoate (n-C18:1) | cytosol | 3.1.1.5 | g.29565.CDS.298 or g.29565.CDS.579 | -
LPLIPAL1G120: Lysophospholipase L1 (2-acylglycerophosphoglycerol, n-C12:0) | 1-Acyl-sn-glycero-3-phosphoglycerol (n-C12:0) + Water → laurate + Glycerophosphoglycerol + proton | cytosol | 3.1.1.5 | g.29565.CDS.298 or g.29565.CDS.579 | -
GPDDA4: Glycerophosphodiester phosphodiesterase (Glycerophosphoglycerol) | Glycerophosphoglycerol + Water → Glycerol 3-phosphate + Glycerol + proton | cytosol | 3.1.4.46 | g.29565.CDS.3797 or g.29565.CDS.4372 or g.29565.CDS.3440 or g.29565.CDS.814 | -
LPLIPAL1G140: Lysophospholipase L1 (2-acylglycerophosphoglycerol, n-C14:0) | 1-Acyl-sn-glycero-3-phosphoglycerol (n-C14:0) + Water → Glycerophosphoglycerol + proton + tetradecanoate (n-C14:0) | cytosol | 3.1.1.5 | g.29565.CDS.298 or g.29565.CDS.579 | -
LPLIPAL1G141: Lysophospholipase L1 (2-acylglycerophosphoglycerol, n-C14:1) | 1-Acyl-sn-glycero-3-phosphoglycerol (n-C14:1) + Water → Glycerophosphoglycerol + proton + tetradecenoate (n-C14:1) | cytosol | 3.1.1.5 | g.29565.CDS.298 or g.29565.CDS.579 | -
LPLIPAL1G160: Lysophospholipase L1 (2-acylglycerophosphoglycerol, n-C16:0) | 1-Acyl-sn-glycero-3-phosphoglycerol (n-C16:0) + Water → Glycerophosphoglycerol + proton + Hexadecanoate (n-C16:0) | cytosol | 3.1.1.5 | g.29565.CDS.298 or g.29565.CDS.579 | -
LPLIPAL1G161: Lysophospholipase L1 (2-acylglycerophosphoglycerol, n-C16:1) | 1-Acyl-sn-glycero-3-phosphoglycerol (n-C16:1) + Water → Glycerophosphoglycerol + proton + Hexadecenoate (n-C16:1) | cytosol | 3.1.1.5 | g.29565.CDS.298 or g.29565.CDS.579 | -
LPLIPAL1G180: Lysophospholipase L1 (2-acylglycerophosphoglycerol, n-C18:0) | 1-Acyl-sn-glycero-3-phosphoglycerol (n-C18:0) + Water → Glycerophosphoglycerol + proton + octadecanoate (n-C18:0) | cytosol | 3.1.1.5 | g.29565.CDS.298 or g.29565.CDS.579 | -
LPLIPAL1G181: Lysophospholipase L1 (2-acylglycerophosphoglycerol, n-C18:1) | 1-Acyl-sn-glycero-3-phosphoglycerol (n-C18:1) + Water → Glycerophosphoglycerol + proton + octadecenoate (n-C18:1) | cytosol | 3.1.1.5 | g.29565.CDS.298 or g.29565.CDS.579 | -
LPLIPAL2A120: Lysophospholipase L2 (2-acylglycerophosphotidate, n-C12:0) | 2-dodecanoyl-sn-glycerol 3-phosphate + Water → laurate + Glycerol 3-phosphate + 2 proton | cytosol | 3.1.1.5 | g.29565.CDS.298 or g.29565.CDS.579 | -
LPLIPAL2A140: Lysophospholipase L2 (2-acylglycerophosphotidate, n-C14:0) | 2-tetradecanoyl-sn-glycerol 3-phosphate + Water → Glycerol 3-phosphate + 2 proton + tetradecanoate (n-C14:0) | cytosol | 3.1.1.5 | g.29565.CDS.298 or g.29565.CDS.579 | -
LPLIPAL2A141: Lysophospholipase L2 (2-acylglycerophosphotidate, n-C14:1) | 2-tetradec-7-enoyl-sn-glycerol 3-phosphate + Water → Glycerol 3-phosphate + 2 proton + tetradecenoate (n-C14:1) | cytosol | 3.1.1.5 | g.29565.CDS.298 or g.29565.CDS.579 | -
LPLIPAL2A160: Lysophospholipase L2 (2-acylglycerophosphotidate, n-C16:0) | 2-hexadecanoyl-sn-glycerol 3-phosphate + Water → Glycerol 3-phosphate + 2 proton + Hexadecanoate (n-C16:0) | cytosol | 3.1.1.5 | g.29565.CDS.298 or g.29565.CDS.579 | -
LPLIPAL2A161: Lysophospholipase L2 (2-acylglycerophosphotidate, n-C16:1) | 2-hexadec-9-enoyl-sn-glycerol 3-phosphate + Water → Glycerol 3-phosphate + 2 proton + Hexadecenoate (n-C16:1) | cytosol | 3.1.1.5 | g.29565.CDS.298 or g.29565.CDS.579 | -
LPLIPAL2A180: Lysophospholipase L2 (2-acylglycerophosphotidate, n-C18:0) | 2-octadecanoyl-sn-glycerol 3-phosphate + Water → Glycerol 3-phosphate + 2 proton + octadecanoate (n-C18:0) | cytosol | 3.1.1.5 | g.29565.CDS.298 or g.29565.CDS.579 | -
LPLIPAL2A181: Lysophospholipase L2 (2-acylglycerophosphotidate, n-C18:1) | 2-octadec-11-enoyl-sn-glycerol 3-phosphate + Water → Glycerol 3-phosphate + 2 proton + octadecenoate (n-C18:1) | cytosol | 3.1.1.5 | g.29565.CDS.298 or g.29565.CDS.579 | -
LPLIPAL2E120: Lysophospholipase L2 (2-acylglycerophosphoethanolamine, n-C12:0) | 2-Acyl-sn-glycero-3-phosphoethanolamine (n-C12:0) + Water → laurate + sn-Glycero-3-phosphoethanolamine + proton | cytosol | 3.1.1.5 | g.29565.CDS.298 or g.29565.CDS.579 | -
LPLIPAL2E140: Lysophospholipase L2 (2-acylglycerophosphoethanolamine, n-C14:0) | 2-Acyl-sn-glycero-3-phosphoethanolamine (n-C14:0) + Water → sn-Glycero-3-phosphoethanolamine + proton + tetradecanoate (n-C14:0) | cytosol | 3.1.1.5 | g.29565.CDS.298 or g.29565.CDS.579 | -
LPLIPAL2E141: Lysophospholipase L2 (2-acylglycerophosphoethanolamine, n-C14:1) | 2-Acyl-sn-glycero-3-phosphoethanolamine (n-C14:1) + Water → sn-Glycero-3-phosphoethanolamine + proton + tetradecenoate (n-C14:1) | cytosol | 3.1.1.5 | g.29565.CDS.298 or g.29565.CDS.579 | -
LPLIPAL2E160: Lysophospholipase L2 (2-acylglycerophosphoethanolamine, n-C16:0) | 2-Acyl-sn-glycero-3-phosphoethanolamine (n-C16:0) + Water → sn-Glycero-3-phosphoethanolamine + proton + Hexadecanoate (n-C16:0) | cytosol | 3.1.1.5 | g.29565.CDS.298 or g.29565.CDS.579 | -
LPLIPAL2E161: Lysophospholipase L2 (2-acylglycerophosphoethanolamine, n-C16:1) | 2-Acyl-sn-glycero-3-phosphoethanolamine (n-C16:1) + Water → sn-Glycero-3-phosphoethanolamine + proton + Hexadecenoate (n-C16:1) | cytosol | 3.1.1.5 | g.29565.CDS.298 or g.29565.CDS.579 | -
LPLIPAL2E180: Lysophospholipase L2 (2-acylglycerophosphoethanolamine, n-C18:0) | 2-Acyl-sn-glycero-3-phosphoethanolamine (n-C18:0) + Water → sn-Glycero-3-phosphoethanolamine + proton + octadecanoate (n-C18:0) | cytosol | 3.1.1.5 | g.29565.CDS.298 or g.29565.CDS.579 | -
LPLIPAL2E181: Lysophospholipase L2 (2-acylglycerophosphoethanolamine, n-C18:1) | 2-Acyl-sn-glycero-3-phosphoethanolamine (n-C18:1) + Water → sn-Glycero-3-phosphoethanolamine + proton + octadecenoate (n-C18:1) | cytosol | 3.1.1.5 | g.29565.CDS.298 or g.29565.CDS.579 | -
LPLIPAL2G120: Lysophospholipase L2 (2-acylglycerophosphoglycerol, n-C12:0) | 2-Acyl-sn-glycero-3-phosphoglycerol (n-C12:0) + Water → laurate + Glycerophosphoglycerol + proton | cytosol | 3.1.1.5 | g.29565.CDS.298 or g.29565.CDS.579 | -
LPLIPAL2G140: Lysophospholipase L2 (2-acylglycerophosphoglycerol, n-C14:0) | 2-Acyl-sn-glycero-3-phosphoglycerol (n-C14:0) + Water → Glycerophosphoglycerol + proton + tetradecanoate (n-C14:0) | cytosol | 3.1.1.5 | g.29565.CDS.298 or g.29565.CDS.579 | -
LPLIPAL2G141: Lysophospholipase L2 (2-acylglycerophosphoglycerol, n-C14:1) | 2-Acyl-sn-glycero-3-phosphoglycerol (n-C14:1) + Water → Glycerophosphoglycerol + proton + tetradecenoate (n-C14:1) | cytosol | 3.1.1.5 | g.29565.CDS.298 or g.29565.CDS.579 | -
LPLIPAL2G160: Lysophospholipase L2 (2-acylglycerophosphoglycerol, n-C16:0) | 2-Acyl-sn-glycero-3-phosphoglycerol (n-C16:0) + Water → Glycerophosphoglycerol + proton + Hexadecanoate (n-C16:0) | cytosol | 3.1.1.5 | g.29565.CDS.298 or g.29565.CDS.579 | -
LPLIPAL2G161: Lysophospholipase L2 (2-acylglycerophosphoglycerol, n-C16:1) | 2-Acyl-sn-glycero-3-phosphoglycerol (n-C16:1) + Water → Glycerophosphoglycerol + proton + Hexadecenoate (n-C16:1) | cytosol | 3.1.1.5 | g.29565.CDS.298 or g.29565.CDS.579 | -
LPLIPAL2G180: Lysophospholipase L2 (2-acylglycerophosphoglycerol, n-C18:0) | 2-Acyl-sn-glycero-3-phosphoglycerol (n-C18:0) + Water → Glycerophosphoglycerol + proton + octadecanoate (n-C18:0) | cytosol | 3.1.1.5 | g.29565.CDS.298 or g.29565.CDS.579 | -
LPLIPAL2G181: Lysophospholipase L2 (2-acylglycerophosphoglycerol, n-C18:1) | 2-Acyl-sn-glycero-3-phosphoglycerol (n-C18:1) + Water → Glycerophosphoglycerol + proton + octadecenoate (n-C18:1) | cytosol | 3.1.1.5 | g.29565.CDS.298 or g.29565.CDS.579 | -